One subsystem of Path2Models BMID000000140678, a genome-scale metabolic model of Brevibacillus brevis (strain 47 / JCM 6285 / NBRC 100599): 5 reactions and 9 genes.
The model assigns no subsystems; reactions are grouped by the KEGG pathway of their KEGG reaction, so a group may be only a fragment of its pathway. Arrows are two-way because the pipeline did not curate directions.

reaction | equation | compartment | EC | gene rule | PMID
Homogentisate:oxygen 1,2-oxidoreductase (decyclizing) | H(+) + 4-maleylacetoacetate <=> homogentisate + dioxygen | intracellular | 1.13.11.5 | BBR47_40860 or MetaCyc_GHYS_4224_MONOMER | -
4-fumarylacetoacetate fumarylhydrolase | H2O + 4-fumarylacetoacetate(2-) <=> H(+) + acetoacetate + fumarate(2-) | intracellular | 3.7.1.2 | BBR47_40870 | -
2-phenylacetamide amidohydrolase | H(+) + H2O + 2-phenylacetamide <=> H(+) + NH4(+) + phenylacetate | intracellular | 3.5.1.4 | BBR47_25460 or BBR47_50670 or BBR47_52900 | -
phenylacetonitrile aminohydrolase | 2 H2O + phenylacetonitrile <=> NH4(+) + phenylacetate | intracellular | 3.5.5.1 | BBR47_51710 | -
R05551 | H2O + acrylamide <=> acrylate + NH4(+) | intracellular | 3.5.1.4, 3.5.1.49 | BBR47_25460 or BBR47_50670 or BBR47_52900 or MetaCyc_GHYS_2671_MONOMER or MetaCyc_GHYS_5230_MONOMER | -

Subsystem: Styrene degradation